Path2Models BMID000000141139: Tropane, piperidine and pyridine alkaloid biosynthesis
Organism: Stenotrophomonas maltophilia (strain R551-3)
6 reactions and 7 genes.
The model assigns no subsystems; reactions are grouped by the KEGG pathway of their KEGG reaction, so a group may be only a fragment of its pathway. Arrows are two-way because the pipeline did not curate directions.

1. L-Phenylalanine:2-oxoglutarate aminotransferase, EC 2.6.1.1, 2.6.1.24, 2.6.1.42, 2.6.1.5, 2.6.1.57, 2.6.1.58, 2.6.1.60, 2.6.1.7, 2.6.1.9
   2-oxoglutarate + L-phenylalanine <=> keto-phenylpyruvate + L-glutamate  (intracellular)
   Genes: Smal_0021 or Smal_1758 or Smal_2584 or MetaCyc_GH1H_21_MONOMER

2. L-phenylalanine:pyruvate aminotransferase, EC 2.6.1.58
   pyruvate + L-phenylalanine <=> keto-phenylpyruvate + L-alanine zwitterion  (intracellular)
   Genes: Smal_0021 or Smal_1758 or Smal_2584

3. pseudotropine:NADP+ 3-oxidoreductase, EC 1.1.1.206, 1.1.1.236
   H(+) + tropiniumone + NADPH <=> pseudotropinium + NADP(+)  (intracellular)
   Genes: Smal_3595 or MetaCyc_GH1H_3671_MONOMER

4. L-Lysine:NAD+ 6-oxidoreductase (deaminating), EC 1.4.1.18
   H2O + L-lysinium(1+) + NAD(+) <=> H(+) + NADH(2-) + NH4(+) + allysine zwitterion  (intracellular)

5. (S)-2-Amino-6-oxohexanoate hydro-lyase (spontaneous), EC 1.4.1.18
   H(+) + H2O + L-1-piperideine-6-carboxylate <=> allysine zwitterion  (intracellular)

6. L-lysine carboxy-lyase (cadaverine-forming), EC 4.1.1.18
   H(+) + L-lysinium(1+) <=> CO(2) + cadaverine  (intracellular)
   Genes: MetaCyc_GH1H_2447_MONOMER